Organism: Rattus norvegicus
Category: Metabolic

## Description
A triglyceride (TG, triacylglycerol, TAG, or triacylglyceride) is an ester derived from glycerol and three fatty acids. Triglycerides are the main constituents of body fat in humans and other animals, as well as vegetable fat. They are also present in the blood to enable the bidirectional transference of adipose fat and blood glucose from the liver, and are a major component of human skin oils (Wikipedia). De novo biosynthesis of triglycerides is also known as the phosphatidic acid pathway, and it is mainly associated with the liver and adipose tissue. All membrane-localized enzymes are coloured dark green in the image. First, dihydroxyacetone phosphate (or glycerone phosphate) from glycolysis is used by the cytosolic enzyme glycerol-3-phosphate dehydrogenase [NAD(+)] to synthesize sn-glycerol 3-phosphate. Second, the mitochondrial outer membrane enzyme glycerol-3-phosphate acyltransferase esterifies an acyl-group to the sn-1 position of sn-glycerol 3-phosphate to form 1-acyl-sn-glycerol 3-phosphate (lysophosphatidic acid or LPA). The next three steps are localized to the endoplasmic reticulum membrane. The enzyme 1-acyl-sn-glycerol-3-phosphate acyltransferase converts LPA into phosphatidic acid (1,2-diacyl-sn-glycerol 3-phosphate) by esterifying an acyl-group to the sn-2 position of the glycerol backbone. Next, magnesium-dependent phosphatidate phosphatase catalyzes the conversion of phosphatidic acid into diacylglycerol. Last, the enzyme diacylglycerol O-acyltransferase synthesizes triacylglycerol from diacylglycerol and a fatty acyl-CoA.

## Proteins
Glycerol-3-phosphate dehydrogenase [NAD(+)] (Gpd1l, D3ZAP9); Glycerol-3-phosphate acyltransferase 2, mitochondrial (Gpat2, D3ZI76); 1-acylglycerol-3-phosphate O-acyltransferase 1; Lipin 2; Diacylglycerol O-acyltransferase 1 (Dgat1, Q9ERM3)

## Metabolites
Coenzyme A; DG(16:1(9Z)/20:3(8Z,11Z,14Z)/0:0); Dihomo-gamma-Linolenoyl-CoA; Dihydroxyacetone phosphate; Glycerol 3-phosphate; Hydrogen Ion; LPA(16:1(9Z)/0:0); NAD; NADH; PA(16:1(9Z)/20:3(8Z,11Z,14Z)); Palmitoleyl-CoA; Phosphate; TG(16:1(9Z)/20:3(8Z,11Z,14Z)/20:3(8Z,11Z,14Z)); Water

## Steps
1. NADH + Dihydroxyacetone phosphate + Hydrogen Ion => NAD + Glycerol 3-phosphate; catalysed by Glycerol-3-phosphate dehydrogenase [NAD(+)], cytoplasmic (Gpd1l)
2. Palmitoleyl-CoA + Glycerol 3-phosphate => Coenzyme A + LPA(16:1(9Z)/0:0); catalysed by Glycerol-3-phosphate acyltransferase 2, mitochondrial (Gpat2)
3. Transport: LPA(16:1(9Z)/0:0) [Mitochondrial Outer Membrane] => LPA(16:1(9Z)/0:0) [Endoplasmic Reticulum Membrane]
4. LPA(16:1(9Z)/0:0) + Dihomo-gamma-Linolenoyl-CoA => Coenzyme A + PA(16:1(9Z)/20:3(8Z,11Z,14Z)); catalysed by 1-acylglycerol-3-phosphate O-acyltransferase 1
5. Water + PA(16:1(9Z)/20:3(8Z,11Z,14Z)) => Phosphate + DG(16:1(9Z)/20:3(8Z,11Z,14Z)/0:0); catalysed by Lipin 2
6. Dihomo-gamma-Linolenoyl-CoA + DG(16:1(9Z)/20:3(8Z,11Z,14Z)/0:0) => Coenzyme A + TG(16:1(9Z)/20:3(8Z,11Z,14Z)/20:3(8Z,11Z,14Z)); catalysed by Diacylglycerol O-acyltransferase (Dgat1)

## Linked pathways
Glycolysis via Dihydroxyacetone phosphate

Pathway: De Novo Triacylglycerol Biosynthesis TG(16:1(9Z)/20:3(8Z,11Z,14Z)/20:3(8Z,11Z,14Z)) (SMP0089719, PW090739)